Pathway: Oxidative phosphorylation - Gordonia sp. SMJS1
KEGG pathway gos00190
Organism: Gordonia sp. SMJS1 (Prokaryotes > Bacteria > Actinomycetota > Gordonia)
Genes are placed on KEGG's reference pathway by orthology. The organism may not use every step.
Only part of this genome's gene assignments is listed here.
Class: Metabolism > Energy metabolism

Reactions:
* Succinate + Quinone => Fumarate + Hydroquinone. Quinone + Succinate <=> Hydroquinone + Fumarate (R02164, EC 1.3.5.1). Catalysed by succinate dehydrogenase flavoprotein subunit: sdhA (QAD21_08365), QAD21_14490; succinate dehydrogenase iron-sulfur subunit: QAD21_08360, QAD21_14485; succinate dehydrogenase cytochrome b subunit: sdhC (QAD21_08375); succinate dehydrogenase membrane anchor subunit: QAD21_08370.
* Ubiquinone + NADH + H+ => Ubiquinol + NAD+. Ubiquinone + NADH + H+ + 4 H+ <=> Ubiquinol + NAD+ + 4 H+ (R11945, EC 7.1.1.2). Catalysed by NADH-quinone oxidoreductase subunit D: nuoD (QAD21_01920); NADH-quinone oxidoreductase subunit F: nuoF (QAD21_01915); NADH-quinone oxidoreductase subunit H: nuoH (QAD21_01905); NADH-quinone oxidoreductase subunit I: nuoI (QAD21_01900); NADH-quinone oxidoreductase subunit K: nuoK (QAD21_01890); NADH-quinone oxidoreductase subunit L: nuoL (QAD21_01885); NADH-quinone oxidoreductase subunit N: nuoN (QAD21_01875).

Other genes on the map:
* cydB (QAD21_04315): cytochrome bd ubiquinol oxidase subunit II [K00426; EC 7.1.1.7]
* atpB (QAD21_09235): F-type H+-transporting ATPase subunit a [K02108]
* QAD21_09240: F0F1 ATP synthase subunit C [K02110]
* atpA (QAD21_09255): F-type H+/Na+-transporting ATPase subunit alpha [K02111; EC 7.1.2.2, 7.2.2.1]
* atpD (QAD21_09265): F-type H+/Na+-transporting ATPase subunit beta [K02112; EC 7.1.2.2, 7.2.2.1]
* ctaD (QAD21_12995): cytochrome c oxidase subunit I [K02274; EC 7.1.1.9]
* ctaD (QAD21_16450): cytochrome c oxidase subunit I [K02274; EC 7.1.1.9]
* ppk2 (QAD21_03300): polyphosphate kinase [K22468; EC 2.7.4.34]
* ppk2 (QAD21_13890): polyphosphate kinase [K22468; EC 2.7.4.34]

Modules complete in this genome:
* Succinate dehydrogenase, prokaryotes (M00149)
* Cytochrome c oxidase, prokaryotes (M00155)
* F-type ATPase, prokaryotes and chloroplasts (M00157)
